A KEGG organism pathway
Organism: Xanthomonas citri subsp. citri UI6 (Prokaryotes > Bacteria > other Gammaproteobacteria > Xanthomonas)
The steps and any description are KEGG's general ones. This genome's genes are matched to them by orthology.

Reactions:
  Homogentisate => 4-Maleylacetoacetate. Homogentisate + Oxygen <=> 4-Maleylacetoacetate (R02519, EC 1.13.11.5). Catalysed by homogentisate 1,2-dioxygenase: J158_00574.
  4-Maleylacetoacetate <=> 4-Fumarylacetoacetate (R03181, EC 5.2.1.2). Catalysed by maleylacetoacetate isomerase: J158_03770.
  4-Fumarylacetoacetate => Fumarate + Acetoacetate. Acetoacetate + Fumarate <=> 4-Fumarylacetoacetate + H2O (R01364, EC 3.7.1.2). Catalysed by fumarylacetoacetate (FAA) hydrolase: J158_03771.
  Acrylic acid => Propenoyl-CoA. Acetyl-CoA + Acrylic acid <=> Acetate + Propenoyl-CoA (R05509, EC 2.8.3.12). Catalysed by glutaconate CoA-transferase, subunit A: J158_00483; glutaconate CoA-transferase, subunit B: J158_00484.
  Acrylamide => Acrylic acid. Acrylic acid + Ammonia <=> Acrylamide + H2O (R05551, EC 3.5.1.4). Catalysed by amidase: J158_01126.
  2-Phenylacetamide => Phenylacetic acid. 2-Phenylacetamide + H2O <=> Phenylacetic acid + Ammonia (R02540, EC 3.5.1.4). Catalysed by amidase: J158_01126.

Name of this pathway: Styrene degradation - Xanthomonas citri subsp. citri UI6
KEGG pathway xcj00643
Class: Metabolism > Xenobiotics biodegradation and metabolism
